# Cardiolipin Biosynthesis CL(16:0/16:1(9Z)/20:4(5Z,8Z,11Z,14Z)/16:1(9Z)) (SMP0068537, PW069550)

Organism: Mus musculus
Category: Metabolic

## Description
Cardiolipin (CL) is an important component of the inner mitochondrial membrane where it constitutes about 20% of the total lipid composition. It is essential for the optimal function of numerous enzymes that are involved in mitochondrial energy metabolism (Wikipedia). Cardiolipin biosynthesis occurs mainly in the mitochondria, but there also exists an alternative synthesis route for CDP-diacylglycerol that takes place in the endoplasmic reticulum. This second route may supplement this pathway. All membrane-localized enzymes are coloured dark green in the image. First, dihydroxyacetone phosphate (or glycerone phosphate) from glycolysis is used by the cytosolic enzyme glycerol-3-phosphate dehydrogenase [NAD(+)] to synthesize sn-glycerol 3-phosphate. Second, the mitochondrial outer membrane enzyme glycerol-3-phosphate acyltransferase esterifies an acyl-group to the sn-1 position of sn-glycerol 3-phosphate to form 1-acyl-sn-glycerol 3-phosphate (lysophosphatidic acid or LPA). Third, the enzyme 1-acyl-sn-glycerol-3-phosphate acyltransferase converts LPA into phosphatidic acid (PA or 1,2-diacyl-sn-glycerol 3-phosphate) by esterifying an acyl-group to the sn-2 position of the glycerol backbone. PA is then transferred to the inner mitochondrial membrane to continue cardiolipin synthesis. Fourth, magnesium-dependent phosphatidate cytidylyltransferase catalyzes the conversion of PA into CDP-diacylglycerol. Fifth, CDP-diacylglycerol--glycerol-3-phosphate 3-phosphatidyltransferase synthesizes phosphatidylglycerophosphate (PGP). Sixth, phosphatidylglycerophosphatase and protein-tyrosine phosphatase dephosphorylates PGP to form phosphatidylglycerol (PG). Last, cardiolipin synthase catalyzes the synthesis of cardiolipin by transferring a phosphatidyl group from a second CDP-diacylglycerol to PG. It requires a divalent metal cation cofactor.

## Proteins
Glycerol-3-phosphate acyltransferase 1, mitochondrial (Gpam, Q61586); Phosphatidylglycerophosphatase and protein-tyrosine phosphatase 1 (Ptpmt1, Q66GT5); CDP-diacylglycerol--glycerol-3-phosphate 3-phosphatidyltransferase, mitochondrial (Pgs1, Q8BHF7); Phosphatidate cytidylyltransferase 2 (Cds2, Q99L43); 1-acyl-sn-glycerol-3-phosphate acyltransferase epsilon (Agpat5, Q9D1E8); Cardiolipin synthase (CMP-forming) (Crls1, Q80ZM8); Glycerol-3-phosphate dehydrogenase [NAD(+)], cytoplasmic (Gpd1, P13707)

## Metabolites
CDP-DG(16:0/16:1(9Z)); CDP-DG(20:4(5Z,8Z,11Z,14Z)/16:1(9Z)); CL(16:0/16:1(9Z)/20:4(5Z,8Z,11Z,14Z)/16:1(9Z)); Coenzyme A; Cytidine monophosphate; Cytidine triphosphate; Dihydroxyacetone phosphate; Glycerol 3-phosphate; Hydrogen Ion; LPA(16:0/0:0); NAD; NADH; PA(16:0/16:1(9Z)); PG(16:0/16:1(9Z)); PGP(16:0/16:1(9Z)); Palmitoleyl-CoA; Palmityl-CoA; Phosphate; Pyrophosphate; Water

## Reactions and transport
1. NADH + Dihydroxyacetone phosphate + Hydrogen Ion => NAD + Glycerol 3-phosphate; catalysed by Glycerol-3-phosphate dehydrogenase [NAD(+)], cytoplasmic (Gpd1)
2. Palmityl-CoA + Glycerol 3-phosphate => Coenzyme A + LPA(16:0/0:0); catalysed by Glycerol-3-phosphate acyltransferase 1, mitochondrial (Gpam)
3. LPA(16:0/0:0) + Palmitoleyl-CoA => Coenzyme A + PA(16:0/16:1(9Z)); catalysed by 1-acyl-sn-glycerol-3-phosphate acyltransferase epsilon (Agpat5)
4. Transport: PA(16:0/16:1(9Z)) [Mitochondrial Outer Membrane] => PA(16:0/16:1(9Z)) [Mitochondrial Inner Membrane]
5. Cytidine triphosphate + PA(16:0/16:1(9Z)) => CDP-DG(16:0/16:1(9Z)) + Pyrophosphate; catalysed by Phosphatidate cytidylyltransferase 2 (Cds2); EC 2.7.7.41
6. CDP-DG(16:0/16:1(9Z)) + Glycerol 3-phosphate => PGP(16:0/16:1(9Z)) + Cytidine monophosphate; catalysed by CDP-diacylglycerol--glycerol-3-phosphate 3-phosphatidyltransferase, mitochondrial (Pgs1); EC 2.7.8.5
7. PGP(16:0/16:1(9Z)) + Water => PG(16:0/16:1(9Z)) + Phosphate; catalysed by Phosphatidylglycerophosphatase and protein-tyrosine phosphatase 1 (Ptpmt1)
8. PG(16:0/16:1(9Z)) + CDP-DG(20:4(5Z,8Z,11Z,14Z)/16:1(9Z)) => Cytidine monophosphate + CL(16:0/16:1(9Z)/20:4(5Z,8Z,11Z,14Z)/16:1(9Z)); catalysed by Cardiolipin synthase (CMP-forming) (Crls1)

## Linked pathways
Glycolysis via Dihydroxyacetone phosphate